phaeogem Ectocarpus sp3 FEMALE: L-threonine degradation I
Organism: Ectocarpus
3 reactions and 3 genes.

reaction | equation | compartment | EC | gene rule | PMID
PROPKIN-RXN: ATP:acetate phosphotransferase | propanoate + ATP <=> propanoyl phosphate + ADP | cytosol | - | Ecto_sp3_F_contig974_17808_1 | -
RXN-15121 | (2Z)-2-aminobut-2-enoate => 2-iminobutanoate | cytosol | - | - | -
RXN-15123 | 2-iminobutanoate + H2O + H+ => 2-oxobutanoate + ammonium | cytosol | - | (Ecto_sp3_F_contig27553_8237_1) or (Ecto_sp3_F_contig8401_16588_1) or (Ecto_sp3_F_contig8401_16588_1 and Ecto_sp3_F_contig27553_8237_1) | -